Biofilm formation - Pseudomonas aeruginosa - Pseudomonas sp. Y39-6
KEGG pathway psyq02025
Organism: Pseudomonas sp. Y39-6 (Prokaryotes > Bacteria > other Gammaproteobacteria > Pseudomonas)
Derived from the reference map by orthology, which does not show that the pathway is active here.
Class: Cellular Processes > Cellular community - prokaryotes

Surface colonization and subsequent biofilm formation and development provide numerous advantages to microorganisms. The main key actors relevant in the regulation of biofilm formation by Pseudomonas aeruginosa include cAMP/Vfr signaling, quorum sensing (QS) systems, Gac/Rsm pathway, and c-di-GMP signaling. cAMP/Vfr signaling regulates the transcription of hundreds of genes encoding diverse virulence factors, including the type 2 secretion system and type 3 secretion system and their associated toxins, type IV pili, and flagella. It is demonstrated that the accumulation of cAMP inhibits the attachment phase of biofilm formation. The QS systems are arranged hierarchically with the las system positively regulating both the rhl and PQS systems. These three QS systems are involved in the regulation of virulence factor production, biofilm maturation, and motility phenotypes. GacS/GacA two-component system is promoting the expression of two small regulatory RNAs, RsmY and RsmZ, which sequester the translational repressor RsmA. Titration of RsmA induces the production of sessile and biofilm determinants, whereas free RsmA leads to a planktonic and more virulent lifestyle. c-di-GMP is a ubiquitous bacterial second messenger. Synthesis and degradation of c-di-GMP is facilitated by diguanylate cyclases (DGC) and phosphodiesterases (PDE). High intracellular levels of c-di-GMP evoke the processes leading to the production of biofilm matrix, while a decrease in its level causes an increase in cell motility and transition into the planktonic forms of growth.

## Interactions and regulation (reference wiring, genes placed by orthology)
- The complex of HXW90_29385 [chpC] + HXW90_29400 [pilI] + HXW90_29395 [pilJ] + HXW90_29390 [chpA] activates pilH and pilG by phosphorylation.
- crp/HXW90_01035 [crp] represses expression of HXW90_22660 [flrA].
- HXW90_09390 [sagS] activates HXW90_22605 [hptB] by phosphorylation.
- HXW90_22605 [hptB] activates HXW90_22610 [hsbR] by phosphorylation.
- HXW90_22610 [hsbR] inhibits HXW90_22615 [hsbA] by phosphorylation.
- HXW90_22615 [hsbA] inhibits flgM.
- flgM inhibits HXW90_22525 [fliA].
- HXW90_09800 [two-component system, sensor histidine kinase] activates HXW90_22605 [hptB] by phosphorylation.
- HXW90_19680 [two-component system, sensor histidine kinase] activates HXW90_22605 [hptB] by phosphorylation.
- HXW90_27625 [ladS] activates HXW90_18670 [barA].
- HXW90_18670 [barA] activates uvrY by phosphorylation.
- csrA represses expression of tagF group (tagF, tssM, tssK, tagH, tssA, tssB, tssC, tssG, tssH, HXW90_30690 [ppkA], HXW90_30695 [stp1], HXW90_15415 [impL], HXW90_02660 [hcp], HXW90_13315 [hcp], HXW90_15350 [hcp], HXW90_30745 [hcp]) and HXW90_05490 [algA]/HXW90_10400 [algA].
- The complex of HXW90_06805 [wspA] + HXW90_06810 [wspB]/HXW90_06820 [wspD] + HXW90_06825 [wspE] activates HXW90_06835 [wspR] and HXW90_06830 [wspF] by phosphorylation.
- HXW90_06830 [wspF] inhibits HXW90_06805 [wspA].
- HXW90_02980 [retS] inhibits HXW90_18670 [barA].
- 3',5'-Cyclic diGMP activates HXW90_05535 [alg44].
- 3',5'-Cyclic diGMP inhibits HXW90_22660 [flrA].
- HXW90_22660 [flrA] represses expression of HXW90_05490 [algA]/HXW90_10400 [algA].

## Genes
- HXW90_29395: type IV pili methyl-accepting chemotaxis transducer N-terminal domain-containing protein [K02660]
- HXW90_29400: purine-binding chemotaxis protein CheW [K02659]
- HXW90_29390: Hpt domain-containing protein [K06596]
- HXW90_29385: chemotaxis protein CheW [K06598]
- pilH (HXW90_29405): (GenBank) twitching motility response regulator PilH [K02658]
- pilG (HXW90_29410): (GenBank) twitching motility response regulator PilG [K02657]
- cpdA (HXW90_02445): (GenBank) 3',5'-cyclic-AMP phosphodiesterase [K03651; EC 3.1.4.53]
- HXW90_16990: phosphodiesterase [K03651; EC 3.1.4.53]
- HXW90_01035: Crp/Fnr family transcriptional regulator [K10914]
- crp (HXW90_28475): (GenBank) cAMP-activated global transcriptional regulator CRP [K10914]
- HXW90_22660: sigma-54-dependent Fis family transcriptional regulator [K10941]
- HXW90_29115: alpha/beta hydrolase [K18100; EC 2.4.1.-]
- HXW90_28500: anthranilate synthase component I [K01657; EC 4.1.3.27]
- HXW90_28495: aminodeoxychorismate/anthranilate synthase component II [K01658; EC 4.1.3.27]
- HXW90_18670: response regulator [K07678; EC 2.7.13.3]
- HXW90_27625: response regulator [K20971]
- HXW90_02980: response regulator [K20972]
- uvrY (HXW90_11235): (GenBank) UvrY/SirA/GacA family response regulator transcription factor [K07689]
- csrA (HXW90_21125): (GenBank) carbon storage regulator CsrA [K03563]
- csrA (HXW90_22085): (GenBank) carbon storage regulator CsrA [K03563]
- csrA (HXW90_24295): (GenBank) carbon storage regulator CsrA [K03563]
- HXW90_09390: response regulator [K20973; EC 2.7.13.3]
- HXW90_09800: response regulator [K20974; EC 2.7.13.3]
- HXW90_19680: PAS domain-containing protein [K20975; EC 2.7.13.3]
- HXW90_22605: Hpt domain-containing protein [K20976]
- HXW90_22610: fused response regulator/phosphatase [K20977]
- HXW90_22615: STAS domain-containing protein [K20978]
- flgM (HXW90_24180): (GenBank) flagellar biosynthesis anti-sigma factor FlgM [K02398]
- HXW90_22525: RNA polymerase sigma factor FliA [K02405]
- HXW90_30690: protein kinase [K11912; EC 2.7.11.1]
- HXW90_30695: serine/threonine-protein phosphatase [K11915; EC 3.1.3.16]
- tagF (HXW90_30700): (GenBank) type VI secretion system-associated protein TagF [K11890]
- HXW90_15415: hypothetical protein [K11891]
- tssM (HXW90_30705): (GenBank) type VI secretion system membrane subunit TssM [K11891]
- tssK (HXW90_13300): (GenBank) type VI secretion system baseplate subunit TssK [K11893]
- tssK (HXW90_15405): (GenBank) type VI secretion system baseplate subunit TssK [K11893]
- tssK (HXW90_30715): (GenBank) type VI secretion system baseplate subunit TssK [K11893]
- tagH (HXW90_30725): (GenBank) type VI secretion system-associated FHA domain protein TagH [K11913]
- tssA (HXW90_30730): (GenBank) type VI secretion system protein TssA [K11902]
- tssB (HXW90_13290): (GenBank) type VI secretion system contractile sheath small subunit [K11901]
- tssB (HXW90_15340): (GenBank) type VI secretion system contractile sheath small subunit [K11901]
- tssB (HXW90_30735): (GenBank) type VI secretion system contractile sheath small subunit [K11901]
- tssC (HXW90_13295): (GenBank) type VI secretion system contractile sheath large subunit [K11900]
- tssC (HXW90_15345): (GenBank) type VI secretion system contractile sheath large subunit [K11900]
- tssC (HXW90_30740): (GenBank) type VI secretion system contractile sheath large subunit [K11900]
- HXW90_02660: type VI secretion system tube protein Hcp [K11903]
- HXW90_13315: Hcp family type VI secretion system effector [K11903]
- HXW90_15350: Hcp family type VI secretion system effector [K11903]
- HXW90_30745: type VI secretion system tube protein Hcp [K11903]
- tssG (HXW90_15365): (GenBank) type VI secretion system baseplate subunit TssG [K11895]
- tssG (HXW90_17290): (GenBank) type VI secretion system baseplate subunit TssG [K11895]
- tssG (HXW90_30760): (GenBank) type VI secretion system baseplate subunit TssG [K11895]
- tssH (HXW90_13320): (GenBank) type VI secretion system ATPase TssH [K11907]
- tssH (HXW90_15370): (GenBank) type VI secretion system ATPase TssH [K11907]
- tssH (HXW90_30765): (GenBank) type VI secretion system ATPase TssH [K11907]
- HXW90_06805: methyl-accepting chemotaxis protein [K13487]
- HXW90_06825: hybrid sensor histidine kinase/response regulator [K13490]
- HXW90_06810: purine-binding chemotaxis protein CheW [K13488]
- HXW90_06820: chemotaxis protein CheW [K13489]
- HXW90_06830: chemotaxis response regulator protein-glutamate methylesterase [K13491; EC 3.1.1.61]
- HXW90_06835: PleD family two-component system response regulator [K11444; EC 2.7.7.65]
- HXW90_26565: diguanylate cyclase [K21021; EC 2.7.7.65]
- HXW90_13695: EAL domain-containing protein [K21023; EC 2.7.7.65]
- HXW90_24770: EAL domain-containing protein [K21024; EC 3.1.4.52]
- HXW90_05490: mannose-1-phosphate guanylyltransferase/mannose-6-phosphate isomerase [K16011; EC 2.7.7.13, 5.3.1.8]
- HXW90_10400: mannose-1-phosphate guanylyltransferase/mannose-6-phosphate isomerase [K16011; EC 2.7.7.13, 5.3.1.8]
- HXW90_05535: PilZ domain-containing protein [K19291; EC 2.4.1.33]
